B_wexlerae (DriesClose/Validation-PaRMMoSaHN): poly(ribitol phosphate) wall teichoic acid biosynthesis II (S. aureus)
Organism: an organism or community that the file does not name
4 reactions and 28 genes.

1. ATP phosphohydrolase (protein-secreting), EC 7.1.2.2, 3.6.3.14
   H2O + ATP => Phosphate + H+ + ADP  (cytosol)
   Genes: ((KMAKEL_06600 or KMAKEL_11590) and (KMAKEL_06610 or KMAKEL_09005 or KMAKEL_11580)) or KMAKEL_00360 or KMAKEL_00365 or KMAKEL_01785 or KMAKEL_03635 or KMAKEL_03825 or KMAKEL_05075 or KMAKEL_05205 or KMAKEL_10605 or KMAKEL_10610 or KMAKEL_11285 or KMAKEL_11385 or KMAKEL_12725 or KMAKEL_14050 or KMAKEL_14275 or KMAKEL_14280 or KMAKEL_17835 or KMAKEL_17840 or KMAKEL_17950 or KMAKEL_18135 or KMAKEL_18150 or KMAKEL_18790 or KMAKEL_18795 or KMAKEL_19670
   KEGG R00086; MetaNetX MNXR96131

2. Teichoic acid (unsubstituted) export, EC 7.5.2.4, 3.6.3.40
   Prenol-45n teichoic acid + Peptidoglycan polymer (n-1 subunits) <=> H+ + Undecaprenylphosphate + glycerol teichoic acid (n=45), linked, unsubstituted  (cytosol)
   Genes: KMAKEL_05205 or KMAKEL_17950

3. Teichoic acid (glucose substituted) export, EC 7.5.2.4, 3.6.3.40
   Peptidoglycan polymer (n-1 subunits) + Prenol-45n teichoic acid-glucose substituted <=> H+ + Undecaprenylphosphate + glycerol teichoic acid (n=45), linked, glucose substituted  (cytosol)
   Genes: KMAKEL_05205 or KMAKEL_17950

4. Teichoic acid (D-alanine substituted) export, EC 7.5.2.4, 3.6.3.40
   Peptidoglycan polymer (n-1 subunits) + Prenol-45n teichoic acid-alanine substituted <=> H+ + Undecaprenylphosphate + glycerol teichoic acid (n=45), linked, D-ala substituted  (cytosol)
   Genes: KMAKEL_05205 or KMAKEL_17950